One subsystem of Gut microbiome atlas model msp_0729, a genome-scale metabolic model of [Ruminococcaceae] bacterium CIM:MAG 1170 1 (metagenomic species pangenome msp_0729): 37 reactions.
The model file names no subsystems; reactions are grouped by the subsystem or pathway that their identifiers have in BiGG, VMH, KEGG or MetaCyc, so a group may be only a fragment of its pathway.

reaction | equation | compartment | EC | gene rule | PMID
Acetyl-CoA:carbon-dioxide ligase (ADP-forming) | ATP + Acetyl-CoA + H2CO3 <-> ADP + Phosphate + H+ + Malonyl-CoA | cytosol | 6.4.1.2 | - | -
Palmitate:CoA ligase (AMP-forming) | ATP + CoA + H+ + Palmitate -> PPi + AMP + Palmitoyl-CoA | cytosol | 6.2.1.3 | - | -
Butyryl-[acyl-carrier protein]:malonyl-CoA | NADH + H+ + But-2-enoyl-[acyl-carrier protein] -> NAD + Butyryl-ACP | cytosol | 1.3.1.9, 2.3.1.86 | - | -
butyryl-[acyl-carrier protein]:malonyl-[acyl-carrier-protein] | H+ + Butyryl-ACP + Malonyl-acyl-carrierprotein- -> CO2 + 3-Oxohexanoyl-[acp] + ACP | cytosol | 2.3.1.41, 2.3.1.85, 2.3.1.86, 2.3.1.179, 2.3.1.180 | - | -
(3R)-3-Hydroxyhexanoyl-[acyl-carrier-protein]:NADP+ oxidoreductase | NADPH + H+ + 3-Oxohexanoyl-[acp] -> NADP + D-3-Hydroxyhexanoyl-[acp] | cytosol | 1.1.1.100, 2.3.1.85, 2.3.1.86 | - | -
Tetradecanoyl-[acyl-carrier protein]:malonyl-CoA | NADH + H+ + (2E)-Tetradecenoyl-[acp] -> NAD + Myristoyl-ACP | cytosol | 1.3.1.9, 2.3.1.86 | - | -
Tetradecanoyl-[acyl-carrier protein]:malonyl-[acyl-carrier-protein] | H+ + Myristoyl-ACP + Malonyl-acyl-carrierprotein- -> CO2 + 3-oxohexadecanoyl-acp + ACP | cytosol | 2.3.1.41, 2.3.1.85, 2.3.1.86, 2.3.1.179, 2.3.1.180 | - | -
(3R)-3-Hydroxypalmitoyl-[acyl-carrier-protein]:NADP+ oxidoreductase | NADPH + H+ + 3-oxohexadecanoyl-acp -> NADP + R-3-hydroxypalmitoyl-acyl-carrierprotein- | cytosol | 1.1.1.100, 2.3.1.85, 2.3.1.86 | - | -
Dodecanoyl-[acyl-carrier protein]:malonyl-CoA | NADH + H+ + (2E)-Dodecenoyl-[acp] -> NAD + Dodecanoyl-ACP | cytosol | 1.3.1.9, 2.3.1.86 | - | -
dodecanoyl-[acyl-carrier-protein]:malonyl-[acyl-carrier-protein] | H+ + Dodecanoyl-ACP + Malonyl-acyl-carrierprotein- -> CO2 + 3-oxotetradecanoyl-acp + ACP | cytosol | 2.3.1.41, 2.3.1.85, 2.3.1.86, 2.3.1.179, 2.3.1.180 | - | -
(3R)-3-Hydroxytetradecanoyl-[acyl-carrier-protein]:NADP+ | NADPH + H+ + 3-oxotetradecanoyl-acp -> NADP + HMA | cytosol | 1.1.1.100, 2.3.1.85, 2.3.1.86 | - | -
Dodecanoyl-[acyl-carrier-protein] hydrolase | H2O + Dodecanoyl-ACP -> H+ + ddca + ACP | cytosol | 3.1.2.21, 3.1.2.14 | - | -
Octanoyl-[acyl-carrier protein]:malonyl-CoA | NADH + H+ + (2E)-Octenoyl-[acp] -> NAD + Octanoyl-ACP | cytosol | 1.3.1.9, 2.3.1.86 | - | -
Octanoyl-[acyl-carrier protein]:malonyl-[acyl-carrier-protein] | H+ + Octanoyl-ACP + Malonyl-acyl-carrierprotein- -> CO2 + 3-oxodecanoyl-acp + ACP | cytosol | 2.3.1.41, 2.3.1.85, 2.3.1.86, 2.3.1.179, 2.3.1.180 | - | -
(3R)-3-Hydroxydecanoyl-[acyl-carrier-protein]:NADP+ oxidoreductase | NADPH + H+ + 3-oxodecanoyl-acp -> NADP + (R)-3-Hydroxydecanoyl-[acyl-carrier protein] | cytosol | 1.1.1.100, 2.3.1.85, 2.3.1.86 | - | -
fatty-acyl-ACP hydrolase | H2O + Octanoyl-ACP -> H+ + octanoate + ACP | cytosol | 3.1.2.14, 3.1.2.- | - | -
Hexanoyl-[acyl-carrier protein]:malonyl-CoA | NADH + H+ + (2E)-Hexenoyl-[acp] -> NAD + Hexanoyl-ACP | cytosol | 1.3.1.9, 2.3.1.86 | - | -
hexanoyl-[acyl-carrier protein]:malonyl-[acyl-carrier-protein] | H+ + Hexanoyl-ACP + Malonyl-acyl-carrierprotein- -> CO2 + 3-oxooctanoyl-acp + ACP | cytosol | 2.3.1.41, 2.3.1.85, 2.3.1.86, 2.3.1.179, 2.3.1.180 | - | -
(3R)-3-Hydroxyoctanoyl-[acyl-carrier-protein]:NADP+ oxidoreductase | NADPH + H+ + 3-oxooctanoyl-acp -> NADP + (R)-3-Hydroxyoctanoyl-[acyl-carrier protein] | cytosol | 1.1.1.100, 2.3.1.85, 2.3.1.86 | - | -
Decanoyl-[acyl-carrier protein]:malonyl-CoA | NADH + H+ + (2E)-Decenoyl-[acp] -> NAD + Decanoyl-ACP | cytosol | 1.3.1.9, 2.3.1.86 | - | -
Decanoyl-[acyl-carrier protein]:malonyl-[acyl-carrier-protein] | H+ + Decanoyl-ACP + Malonyl-acyl-carrierprotein- -> CO2 + 3-oxododecanoyl-acp + ACP | cytosol | 2.3.1.41, 2.3.1.85, 2.3.1.86, 2.3.1.179, 2.3.1.180 | - | -
(3R)-3-Hydroxydodecanoyl-[acyl-carrier-protein]:NADP+ oxidoreductase | NADPH + H+ + 3-oxododecanoyl-acp -> NADP + D-3-Hydroxydodecanoyl-[acp] | cytosol | 1.1.1.100, 2.3.1.85, 2.3.1.86 | - | -
fatty-acyl-ACP hydrolase | H2O + Decanoyl-ACP -> H+ + Decanoate + ACP | cytosol | 3.1.2.14, 3.1.2.- | - | -
Hexadecanoyl-[acyl-carrier protein]:malonyl-CoA | NADH + H+ + (2E)-Hexadecenoyl-[acp] -> NAD + hexadecanoyl-acp | cytosol | 1.3.1.9, 2.3.1.86 | - | -
(3R)-3-Hydroxybutanoyl-[acyl-carrier protein]:NADP+ oxidoreductase | NADP + (R)-3-Hydroxybutanoyl-[acyl-carrier protein] <-> NADPH + H+ + Acetoacetyl-ACP | cytosol | 1.1.1.100, 2.3.1.85, 2.3.1.86 | - | -
Acyl-[acyl-carrier-protein]:malonyl-[acyl-carrier-protein] | H+ + Malonyl-acyl-carrierprotein- + Acetyl-ACP -> CO2 + Acetoacetyl-ACP + ACP | cytosol | 2.3.1.41, 2.3.1.85, 2.3.1.86, 2.3.1.179, 2.3.1.180 | - | -
Tetradecanoyl-[acyl-carrier protein]:malonyl-CoA | NADPH + H+ + (2E)-Tetradecenoyl-[acp] -> NADP + Myristoyl-ACP | cytosol | 1.3.1.10, 2.3.1.85 | - | -
Octanoyl-[acyl-carrier protein]:malonyl-CoA | NADPH + H+ + (2E)-Octenoyl-[acp] -> NADP + Octanoyl-ACP | cytosol | 1.3.1.10, 2.3.1.85 | - | -
Butyryl-[acyl-carrier protein]:malonyl-CoA | NADPH + H+ + But-2-enoyl-[acyl-carrier protein] -> NADP + Butyryl-ACP | cytosol | 1.3.1.10 | - | -
Hexadecanoyl-[acyl-carrier protein:malonyl-CoA | NADPH + H+ + (2E)-Hexadecenoyl-[acp] -> NADP + hexadecanoyl-acp | cytosol | 1.3.1.10, 2.3.1.85 | - | -
Dodecanoyl-[acyl-carrier protein]: malonyl-CoA | NADPH + H+ + (2E)-Dodecenoyl-[acp] -> NADP + Dodecanoyl-ACP | cytosol | 1.3.1.10, 2.3.1.85 | - | -
Decanoyl-[acyl-carrier protein]:malonyl-CoA | NADPH + H+ + (2E)-Decenoyl-[acp] -> NADP + Decanoyl-ACP | cytosol | 1.3.1.10, 2.3.1.85 | - | -
Hexanoyl-[acyl-carrier protein]:oxoacyl- and enoyl-reducing and | NADPH + H+ + (2E)-Hexenoyl-[acp] -> NADP + Hexanoyl-ACP | cytosol | 1.3.1.10, 2.3.1.85 | - | -
Oleoyl-[acyl-carrier-protein] hydrolase | H2O + Octadecenoyl-ACP -> H+ + Oleate + ACP | cytosol | 3.1.2.14 | - | -
3oxoacyl-acp reductase (c18:0) | NADPH + H+ + 3-Oxostearoyl-[acp] -> NADP + 3-Hydroxystearoyl-[acp] | cytosol | 1.1.1.100 | - | -
rxn07579 | NADH + H+ + (2E)-Octadecenoyl-[acp] -> NAD + Stearoyl-[acyl-carrier protein] | cytosol | 1.3.1.- | - | -
fatty-acyl-ACP hydrolase | H2O + Octadecanoyl-ACP -> H+ + ocdca + ACP | cytosol | 3.1.2.14 | - | -

Subsystem: Fatty acid biosynthesis